Porphyrin and chlorophyll metabolism in Escherichia coli O26:H11 str. 11368
Subsystem of Escherichia_23 (cgj-tang/MAMBO_MCMC_run), a genome-scale metabolic model of Escherichia coli O26:H11 str. 11368. It holds 24 reactions and 19 genes.
The model file names no subsystems; reactions are grouped by the subsystem or pathway that their identifiers have in BiGG, VMH, KEGG or MetaCyc, so a group may be only a fragment of its pathway.

1. Uroporphyrinogen I carboxy-lyase (rxn03384_c0), EC 4.1.1.37
   4 H+ + UroporphyrinogenI ⇌ 4 CO2 + CoproporphyrinogenI  (cytosol_0)
   Genes: fig|573235.3.peg.5261

2. ATP:cob(I)yrinic acid-a,c-diamide Cobeta-adenosyltransferase (rxn03535_c0), EC 2.5.1.17
   ATP + H+ + Cob(I)yrinate diamide ⇌ Triphosphate + Adenosyl cobyrinate diamide  (cytosol_0)
   Genes: fig|573235.3.peg.1861

3. ATP:cobinamide Cobeta-adenosyltransferase (rxn05029_c0), EC 2.5.1.17
   ATP + H+ + Cobinamide ⇌ Triphosphate + Adenosyl cobinamide  (cytosol_0)
   Genes: fig|573235.3.peg.1861

4. Adenosyl cobinamide kinase (rxn03536_c0), EC 2.7.1.156
   ATP + Adenosyl cobinamide ⇌ ADP + H+ + Adenosyl cobinamide phosphate  (cytosol_0)
   Genes: (fig|573235.3.peg.2936) or (fig|573235.3.peg.66)

5. Adenosyl cobinamide phosphate guanyltransferase (rxn03537_c0), EC 2.7.7.62
   GTP + Adenosyl cobinamide phosphate ⇌ PPi + H+ + Adenosylcobinamide-GDP  (cytosol_0)
   Genes: fig|573235.3.peg.2936

6. Adenosylcobalamin 5'-phosphate synthase (rxn03538_c0), EC 2.7.8.26
   alpha-Ribazole + Adenosylcobinamide-GDP ⇌ H+ + GMP + Calomide  (cytosol_0)
   Genes: fig|573235.3.peg.2935

7. rxn04413 (rxn04413_c0), EC 2.7.1.156
   GTP + Adenosyl cobinamide ⇌ GDP + H+ + Adenosyl cobinamide phosphate  (cytosol_0)
   Genes: (fig|573235.3.peg.2936) or (fig|573235.3.peg.66)

8. 5 aminolevulinate hydro lyase adding 5 aminolevulinate and cyclizing porphobilinogen forming (rxn00029_c0), EC 4.2.1.24
   2 5-Aminolevulinate → 2 H2O + H+ + Porphobilinogen  (cytosol_0)
   Genes: fig|573235.3.peg.400

9. porphobilinogen 4 2 carboxyethyl 3 carboxymethylpyrrol 2 ylmethyltransferase hydrolysing (rxn00060_c0), EC 2.5.1.61, 4.3.1.8
   H2O + 4 Porphobilinogen → 4 NH3 + Hydroxymethylbilane  (cytosol_0)
   Genes: fig|573235.3.peg.4930

10. Hydroxymethylbilane hydro-lyase(cyclizing) (rxn02264_c0), EC 4.2.1.75
   Hydroxymethylbilane ⇌ H2O + UroporphyrinogenIII  (cytosol_0)
   Genes: (fig|573235.3.peg.4931) or (fig|573235.3.peg.369)

11. Uroporphyrinogen-III carboxy-lyase (rxn02288_c0), EC 4.1.1.37
   4 H+ + UroporphyrinogenIII ⇌ 4 CO2 + CoproporphyrinogenIII  (cytosol_0)
   Genes: fig|573235.3.peg.5261

12. coproporphyrinogen III S adenosyl L methionine oxidoreductasedecarboxylating (rxn04704_c0), EC 1.3.98.3, 1.3.99.22
   2 S-Adenosyl-L-methionine + CoproporphyrinogenIII ⇌ 2 CO2 + 2 L-Methionine + ProtoporphyrinogenIX + 2 5'-Deoxyadenosine  (cytosol_0)
   Genes: fig|573235.3.peg.4862

13. Coproporphyrinogen:oxygen oxidoreductase(decarboxylating) (rxn02303_c0), EC 1.3.3.3
   O2 + 2 H+ + CoproporphyrinogenIII ⇌ 2 H2O + 2 CO2 + ProtoporphyrinogenIX  (cytosol_0)
   Genes: fig|573235.3.peg.3552

14. precorrin-8X methylmutase (rxn04052_c0), EC 5.4.1.2, 5.4.99.60
   2 H+ + Cobalt-precorrin 8 ⇌ Cobyrinate  (cytosol_0)
   Genes: fig|573235.3.peg.767

15. Fe(II):oxygen oxidoreductase (rxn00056_c0), EC 1.16.3.1
   O2 + 4 H+ + 4 Fe2+ ⇌ 2 H2O + 4 fe3  (cytosol_0)
   Genes: fig|573235.3.peg.956

16. Nicotinate nucleotide dimethylbenzimidazole phospho D ribosyltransferase (rxn02897_c0), EC 2.4.2.21
   Nicotinate ribonucleotide + Dimethylbenzimidazole ⇌ H+ + Niacin + alpha-Ribazole 5'-phosphate  (cytosol_0)
   Genes: fig|573235.3.peg.2934

17. alpha-ribazole 5-phosphate phosphatase (rxn03150_c0), EC 3.1.3.73
   H2O + alpha-Ribazole 5'-phosphate → Phosphate + alpha-Ribazole  (cytosol_0)
   Genes: fig|573235.3.peg.721

18. Precorrin 8X 11,12-methylmutase (rxn03512_c0), EC 5.4.1.2, 5.4.99.61
   3 H+ + Precorrin 8 ⇌ Hydrogenobyrinate  (cytosol_0)
   Genes: fig|573235.3.peg.767

19. protoheme ferro lyase protoporphyrin forming (rxn00224_c0), EC 4.99.1.1
   Protoporphyrin + Fe2+ ⇌ Heme + 2 H+  (cytosol_0)
   Genes: fig|573235.3.peg.519

20. protoheme IX farnesyltransferase (rxn08707_c0), EC 2.5.1.-
   H2O + Heme + Farnesyldiphosphate ⇌ PPi + H+ + hemeO  (cytosol_0)
   Genes: fig|573235.3.peg.468

21. S-Adenosyl-L-methionine:uroporphyrin-III C-methyltransferase (rxn02774_c0), EC 1.3.1.76
   NAD + Precorrin 2 → NADH + 2 H+ + Sirohydrochlorin  (cytosol_0)
   Genes: unknown gene

22. S-Adenosyl-L-methionine:uroporphyrin-III C-methyltransferase (rxn02056_c0), EC 4.99.1.4
   Sirohydrochlorin + Fe2+ → 2 H+ + Siroheme  (cytosol_0)
   Genes: unknown gene

23. L-Glutamate:tRNA(Glu) ligase (AMP-forming) (rxn06937_c0), EC 6.1.1.17, 6.1.1.24
   ATP + L-Glutamate + tRNA-Glu → PPi + AMP + H+ + L-Glutamyl-tRNA-Glu  (cytosol_0)
   Genes: fig|573235.3.peg.3518

24. L glutamate semialdehyde NADP oxidoreductaseL glutamyl tRNAGlu forming (rxn06591_c0), EC 1.2.1.70
   NADPH + H+ + L-Glutamyl-tRNA-Glu ⇌ NADP + L-Glutamate1-semialdehyde + tRNA-Glu  (cytosol_0)
   Genes: fig|573235.3.peg.1751

Genes: fig|573235.3.peg.5261, fig|573235.3.peg.4930, fig|573235.3.peg.4931, fig|573235.3.peg.369, fig|573235.3.peg.1861, fig|573235.3.peg.3518, fig|573235.3.peg.400, fig|573235.3.peg.2936, fig|573235.3.peg.66, fig|573235.3.peg.767, fig|573235.3.peg.4862, fig|573235.3.peg.468, fig|573235.3.peg.721, fig|573235.3.peg.3552, fig|573235.3.peg.2935, fig|573235.3.peg.956, fig|573235.3.peg.2934, fig|573235.3.peg.1751, fig|573235.3.peg.519